fatty acid beta-oxidation II (peroxisome) in an organism or community that the file does not name
Subsystem of 1496.5989.PATRIC.KEGGprot.bhi (csbl/cdifficile_diet_interactions), a genome-scale metabolic model of an organism or community that the file does not name. It holds 3 reactions and 6 genes.
The model file names no subsystems; reactions are grouped by the subsystem or pathway that their identifiers have in BiGG, VMH, KEGG or MetaCyc, so a group may be only a fragment of its pathway.
Gene identifiers with a prefix, such as cdf:CD630_10540, appear to be sequence matches in KEGG and can belong to other species.

1. Acyl-Coa Oxidase, EC 1.3.3.6
   Hexanoyl-CoA + O2 -> (2E)-Hexenoyl-CoA + H2O2  (cytosol)
   Genes: cdf:CD630_10540 or ctc:CTC_01387 or fnu:FN1424 or nth:Nther_1881 or acac:EYQ97_00785 or psyt:DSAG12_01122

2. Acyl-Coa Oxidase, EC 1.3.3.6
   Myristoyl-CoA + O2 -> (2E)-Tetradecenoyl-CoA + H2O2  (cytosol)
   Genes: psyt:DSAG12_01122

3. Acyl-Coa Oxidase, EC 1.3.3.6
   O2 + Palmitoyl-CoA -> (2E)-Hexadecenoyl-CoA + H2O2  (cytosol)
   Genes: psyt:DSAG12_01122

Genes: cdf:CD630_10540, ctc:CTC_01387, fnu:FN1424, nth:Nther_1881, acac:EYQ97_00785, psyt:DSAG12_01122